Cardiolipin Biosynthesis CL(22:5(4Z,7Z,10Z,13Z,16Z)/18:2(9Z,12Z)/16:1(9Z)/22:6(4Z,7Z,10Z,13Z,16Z,19Z)) (SMP0325295)

Organism: Mus musculus
Category: Metabolite Pathway / Metabolic

Summary
Cardiolipin (CL) is an important component of the inner mitochondrial membrane where it constitutes about 20% of the total lipid composition. It is essential for the optimal function of numerous enzymes that are involved in mitochondrial energy metabolism (Wikipedia). Cardiolipin biosynthesis occurs mainly in the mitochondria, but there also exists an alternative synthesis route for CDP-diacylglycerol that takes place in the endoplasmic reticulum. This second route may supplement this pathway. All membrane-localized enzymes are coloured dark green in the image. First, dihydroxyacetone phosphate (or glycerone phosphate) from glycolysis is used by the cytosolic enzyme glycerol-3-phosphate dehydrogenase [NAD(+)] to synthesize sn-glycerol 3-phosphate. Second, the mitochondrial outer membrane enzyme glycerol-3-phosphate acyltransferase esterifies an acyl-group to the sn-1 position of sn-glycerol 3-phosphate to form 1-acyl-sn-glycerol 3-phosphate (lysophosphatidic acid or LPA). Third, the enzyme 1-acyl-sn-glycerol-3-phosphate acyltransferase converts LPA into phosphatidic acid (PA or 1,2-diacyl-sn-glycerol 3-phosphate) by esterifying an acyl-group to the sn-2 position of the glycerol backbone. PA is then transferred to the inner mitochondrial membrane to continue cardiolipin synthesis. Fourth, magnesium-dependent phosphatidate cytidylyltransferase catalyzes the conversion of PA into CDP-diacylglycerol. Fifth, CDP-diacylglycerol--glycerol-3-phosphate 3-phosphatidyltransferase synthesizes phosphatidylglycerophosphate (PGP). Sixth, phosphatidylglycerophosphatase and protein-tyrosine phosphatase dephosphorylates PGP to form phosphatidylglycerol (PG). Last, cardiolipin synthase catalyzes the synthesis of cardiolipin by transferring a phosphatidyl group from a second CDP-diacylglycerol to PG. It requires a divalent metal cation cofactor.

References
PMID 3027100, PMID 3755721, PMID 3015943, PMID 1721057, PMID 16682971, PMID 16141072